MetaCyc:reactive oxygen species degradation in an organism or community that the file does not name
Subsystem of Model Exported from COBRA Toolbox (emilpaulitz/PCM), a genome-scale metabolic model of an organism or community that the file does not name. It holds 4 reactions and 2 genes.

- 2 Hydrogen peroxide + 0.44804 prot_standard -> 2 H2O, water + O2, oxygen in the chloroplast. hydrogen-peroxide:hydrogen-peroxide oxidoreductase (EC 1.11.1.21, 1.11.1.6), no gene assigned. Imported from aragem model, gpr from Uniprot
- O2, oxygen + Hydrogen peroxide + 5.09417e-05 prot_G00466 -> 2 H+, proton + 2 Superoxide in the chloroplast. superoxide:superoxide oxidoreductase (reversible) (EC 1.15.1.1), encoded by ATBla_1_2G27630.
- 2 H+, proton + 2 Superoxide + 5.09417e-05 prot_G00466 -> O2, oxygen + Hydrogen peroxide in the chloroplast. superoxide:superoxide oxidoreductase (EC 1.15.1.1), encoded by ATBla_1_2G27630.
- Hydrogen peroxide + 2 Glutathione + 0.0106857 prot_Q9SZ54 -> 2 H2O, water + Glutathione disulfide in the chloroplast. glutathione:hydrogen-peroxide oxidoreductase (EC 1.11.1.9), encoded by At4g31870. Imported from aragem model, gpr from Uniprot

Genes: At4g31870, ATBla_1_2G27630